Nucleotide interconversion in Ruminococcus nov ERR2230055
Subsystem of AGORA2 Ruminococcus nov ERR2230055, a genome-scale metabolic model of Ruminococcus nov ERR2230055, version 2.01. It holds 33 reactions and 22 genes.

reaction | equation | compartment | EC | gene rule | PMID
ADK1: Adenylate Kinase | AMP + ATP ⇌ 2 ADP | cytosol | 2.7.4.3 | ERR2230055.contigs.RAST.CDS.3183 | -
ADNCYC: Adenylate Cyclase | ATP → 3,5-cyclic AMP(1-) + Diphosphate | cytosol | 4.6.1.1 | ERR2230055.contigs.RAST.CDS.2314 or ERR2230055.contigs.RAST.CDS.2314 | -
ADPRDP: ADPribose Diphosphatase | ADPribose + H2O → AMP + 2 H+ + alpha-D-Ribose 5-phosphate | cytosol | 3.6.1.13 | ERR2230055.contigs.RAST.CDS.2507 or ERR2230055.contigs.RAST.CDS.349 | -
ADSS: Adenylosuccinate Synthase | L-aspartate + GTP + IMP → N6-(1,2-Dicarboxyethyl)-AMP + GDP + 2 H+ + phosphate | cytosol | 6.3.4.4 | ERR2230055.contigs.RAST.CDS.1356 | -
BPNT: 3, 5-Bisphosphate Nucleotidase | H2O + adenosine 3,5-bismonophosphate(4-) → AMP + phosphate | cytosol | 3.1.3.7, 3.1.3.97 | - | -
CYTDK1: ATPcytidine 5-Phosphotransferase | ATP + Cytidine → ADP + CMP + H+ | cytosol | 2.7.1.213, 2.7.1.48 | ERR2230055.contigs.RAST.CDS.2411 | -
CYTDK2: cytidine kinase (GTP) | Cytidine + GTP → CMP + GDP + H+ | cytosol | 2.7.1.213, 2.7.1.48 | ERR2230055.contigs.RAST.CDS.2411 | -
CYTDK3: ITPcytidine 5-phosphotransferase | Cytidine + ITP(3-) → CMP + H+ + IDP(3-) | cytosol | 2.7.4.14 | ERR2230055.contigs.RAST.CDS.1256 or ERR2230055.contigs.RAST.CDS.1371 or ERR2230055.contigs.RAST.CDS.3293 | -
CYTK1: Cytidylate Kinase (CMP) | ATP + CMP ⇌ ADP + CDP | cytosol | 2.7.4.14, 2.7.4.25 | ERR2230055.contigs.RAST.CDS.3293 or ERR2230055.contigs.RAST.CDS.1371 or ERR2230055.contigs.RAST.CDS.1256 | -
NDPK3: Nucleoside-Diphosphate Kinase (ATP:CDP) | ATP + CDP ⇌ ADP + CTP | cytosol | 2.7.4.6 | - | -
RNTR3: ribonucleoside-triphosphate reductase (CTP) | CTP + Reduced thioredoxin → dCTP + H2O + Oxidized thioredoxin | cytosol | 1.17.4.2 | ERR2230055.contigs.RAST.CDS.2862 or ERR2230055.contigs.RAST.CDS.2143 | -
CYTK2: Cytidylate Kinase (dCMP) | ATP + dCMP ⇌ ADP + dCDP | cytosol | 2.7.4.13, 2.7.4.14, 2.7.4.25 | ERR2230055.contigs.RAST.CDS.3293 or ERR2230055.contigs.RAST.CDS.1256 or ERR2230055.contigs.RAST.CDS.1371 | -
DGK1: Deoxyguanylate Kinase (dGMP:ATP) | ATP + dGMP ⇌ ADP + dGDP | cytosol | 2.7.4.12, 2.7.4.13, 2.7.4.8 | ERR2230055.contigs.RAST.CDS.2460 | -
DTMPK: DTMP Kinase | ATP + dTMP → ADP + dTDP | cytosol | 2.7.4.12, 2.7.4.13, 2.7.4.9 | ERR2230055.contigs.RAST.CDS.3131 | -
NDPK4: Nucleoside-Diphosphate Kinase (ATP:dTDP) | ATP + dTDP ⇌ ADP + dTTP | cytosol | 2.7.4.6 | - | -
DURIPP: Deoxyuridine Phosphorylase | Deoxyuridine + phosphate ⇌ 2-Deoxy-D-ribose 1-phosphate + uracil | cytosol | 2.4.2.1, 2.4.2.2, 2.4.2.3, 2.4.2.4 | ERR2230055.contigs.RAST.CDS.1476 or ERR2230055.contigs.RAST.CDS.2898 | -
IMPD: IMP Dehydrogenase | H2O + IMP + NAD+ → H+ + NADH + Xanthosine 5-phosphate | cytosol | 1.1.1.205 | ERR2230055.contigs.RAST.CDS.1750 or ERR2230055.contigs.RAST.CDS.24 | -
GMPS2: GMP Synthase | ATP + L-glutamine + H2O + Xanthosine 5-phosphate → AMP + L-glutamate + GMP + 2 H+ + Diphosphate | cytosol | 6.3.5.2 | ERR2230055.contigs.RAST.CDS.2224 or ERR2230055.contigs.RAST.CDS.3032 | -
GK1: Guanylate Kinase (GMP:ATP) | ATP + GMP ⇌ ADP + GDP | cytosol | 2.7.4.8 | ERR2230055.contigs.RAST.CDS.2460 | -
GK2: guanylate kinase (GMPdATP) | dATP + GMP ⇌ dADP + GDP | cytosol | 2.7.4.8 | ERR2230055.contigs.RAST.CDS.2460 | -
r0345: ATP:AMP Phosphotransferase Ec:2.7.4.11 | ATP + dAMP(2-) ⇌ ADP + dADP | cytosol | 2.7.4.11 | ERR2230055.contigs.RAST.CDS.3183 | -
NDPK1: Nucleoside-Diphosphate Kinase (ATP:GDP) | ATP + GDP ⇌ ADP + GTP | cytosol | 2.7.4.6 | - | -
NDPK2: Nucleoside-Diphosphate Kinase (ATP:UDP) | ATP + UDP ⇌ ADP + UTP | cytosol | 2.7.4.6 | - | -
CTPS1: CTP Synthase (NH3) | ATP + Ammonium + UTP → ADP + CTP + 2 H+ + phosphate | cytosol | 6.3.4.2 | ERR2230055.contigs.RAST.CDS.379 | -
CYTDK4: UTPcytidine 5-phosphotransferase | Cytidine + UTP → CMP + H+ + UDP | cytosol | 2.7.1.48 | ERR2230055.contigs.RAST.CDS.2411 | -
RNTR4: ribonucleoside-triphosphate reductase (UTP) | Reduced thioredoxin + UTP → dUTP + H2O + Oxidized thioredoxin | cytosol | 1.17.4.2 | ERR2230055.contigs.RAST.CDS.2862 or ERR2230055.contigs.RAST.CDS.2143 | -
PUNP1: Purine-Nucleoside Phosphorylase (Adenosine) | Adenosine + phosphate ⇌ Adenine + alpha-D-Ribose 1-phosphate | cytosol | 2.4.2.1 | ERR2230055.contigs.RAST.CDS.1476 | -
PUNP7: Purine-Nucleoside Phosphorylase (Xanthosine) | phosphate + xanthosine ⇌ alpha-D-Ribose 1-phosphate + Xanthine | cytosol | 2.4.2.-, 2.4.2.1 | ERR2230055.contigs.RAST.CDS.1476 | -
RNTR1: ribonucleoside-triphosphate reductase (ATP) | ATP + Reduced thioredoxin → dATP + H2O + Oxidized thioredoxin | cytosol | 1.17.4.2 | ERR2230055.contigs.RAST.CDS.2862 or ERR2230055.contigs.RAST.CDS.2143 | -
RNTR2: ribonucleoside-triphosphate reductase (GTP) | GTP + Reduced thioredoxin → dGTP + H2O + Oxidized thioredoxin | cytosol | 1.17.4.2 | ERR2230055.contigs.RAST.CDS.2862 or ERR2230055.contigs.RAST.CDS.2143 | -
NTPTP1: Nucleoside triphosphate tripolyhydrolase | dGTP + H2O → Deoxyguanosine + triphosphate(5-) | cytosol | 3.1.5.1 | ERR2230055.contigs.RAST.CDS.2622 or ERR2230055.contigs.RAST.CDS.2630 | -
ADK2: adenylate kinase (Inorganic triphosphate) | AMP + triphosphate(5-) ⇌ ADP + Diphosphate | cytosol | 2.7.4.3 | ERR2230055.contigs.RAST.CDS.3183 | -
UMPK: UMP Kinase | ATP + UMP ⇌ ADP + UDP | cytosol | 2.7.4.14, 2.7.4.22, 2.7.4.4 | - | -